Peptide metabolism in Enterococcus faecalis Merz204
Subsystem of AGORA2 Enterococcus faecalis Merz204, a genome-scale metabolic model of Enterococcus faecalis Merz204, version 2.01. It holds 18 reactions and 2 genes.

reaction | equation | compartment | EC | gene rule | PMID
Hydrolysis of L-alanyl-L-aspartate | L-alanyl-L-aspartate + H2O ⇌ L-alanine + L-aspartate | cytosol | 3.4.11.23 | WU7_RS13140 or WU7_RS08255 | -
Hydrolysis of L-alanyl-L-glutamine | L-alanyl-L-glutamine + H2O ⇌ L-alanine + L-glutamine | cytosol | 3.4.11.23 | WU7_RS13140 or WU7_RS08255 | -
Hydrolysis of L-alanyl-L-glutamate | L-alanyl-L-glutamate + H2O ⇌ L-alanine + L-glutamate | cytosol | 3.4.11.23 | WU7_RS13140 or WU7_RS08255 | -
Hydrolysis of L-alanylglycine | L-alanylglycine + H2O ⇌ L-alanine + Glycine | cytosol | 3.4.11.23 | WU7_RS13140 or WU7_RS08255 | -
Hydrolysis of L-alanyl-L-histidine | L-alanyl-L-histidine + H2O ⇌ L-alanine + L-histidine | cytosol | 3.4.11.23 | WU7_RS13140 or WU7_RS08255 | -
Hydrolysis of L-alanyl-L-leucine | L-alanyl-L-leucine + H2O ⇌ L-alanine + L-leucine | cytosol | 3.4.11.23 | WU7_RS13140 or WU7_RS08255 | -
Hydrolysis of L-alanyl-L-threonine | L-alanyl-L-threonine + H2O ⇌ L-alanine + L-threonine | cytosol | 3.4.11.23 | WU7_RS13140 or WU7_RS08255 | -
Hydrolysis of L-methionyl-L-alanine | H2O + L-methionyl-L-alanine ⇌ L-alanine + L-methionine | cytosol | 3.4.11.23 | WU7_RS13140 or WU7_RS08255 | -
Hydrolysis of Glycyl-L-methionine | Glycyl-L-methionine + H2O ⇌ Glycine + L-methionine | cytosol | 3.4.11.23 | WU7_RS13140 or WU7_RS08255 | -
Hydrolysis of Glycyl-L-asparagine | Glycyl-L-asparagine + H2O ⇌ L-asparagine + Glycine | cytosol | 3.4.11.23 | WU7_RS13140 or WU7_RS08255 | -
Hydrolysis of Glycyl-L-aspartate | Glycyl-L-aspartate + H2O ⇌ L-aspartate + Glycine | cytosol | 3.4.11.23 | WU7_RS13140 or WU7_RS08255 | -
Hydrolysis of Glycyl-L-glutamine | Glycyl-L-glutamine + H2O ⇌ L-glutamine + Glycine | cytosol | 3.4.11.23 | WU7_RS13140 or WU7_RS08255 | -
Hydrolysis of Glycyl-L-glutamate | Glycyl-L-glutamate + H2O ⇌ L-glutamate + Glycine | cytosol | 3.4.11.23 | WU7_RS13140 or WU7_RS08255 | -
Hydrolysis of Glycylleucine | Glycylleucine + H2O ⇌ Glycine + L-leucine | cytosol | 3.4.11.2 | WU7_RS13140 or WU7_RS08255 | -
Hydrolysis of Glycylphenylalanine | Glycylphenylalanine + H2O ⇌ Glycine + L-phenylalanine | cytosol | 3.4.11.2 | WU7_RS13140 or WU7_RS08255 | -
Hydrolysis of Prolylglycine | Glycylproline + H2O ⇌ Glycine + L-proline | cytosol | 3.4.13.18 | WU7_RS13140 or WU7_RS08255 | -
Hydrolysis of Glycyl-L-tyrosine | Glycyl-L-tyrosine + H2O ⇌ Glycine + L-tyrosine | cytosol | 3.4.11.23 | WU7_RS13140 or WU7_RS08255 | -
Gly-Cys aminopeptidase | Gly-Cys + H2O → L-cysteine + Glycine | cytosol | - | WU7_RS13140 or WU7_RS08255 | -